Coenzyme A Biosynthesis in Staphylococcus aureus subsp. aureus NCTC 8325
Subsystem of Staphylococcus_aureus_subsp._aureus_NCTC_8325_SEED_model (yw595/SEED), a genome-scale metabolic model of Staphylococcus aureus subsp. aureus NCTC 8325. It holds 10 reactions and 11 genes.

reaction | equation | compartment | EC | gene rule | PMID
5,10-Methylenetetrahydrofolate:3-methyl-2-oxobutanoate | H2O + 3-Methyl-2-oxobutanoate + 5-10-Methylenetetrahydrofolate ⇌ Tetrahydrofolate + 2-Dehydropantoate | cytosol | 2.1.2.11 | peg.2763 | -
(R)-Pantoate:NADP+ 2-oxidoreductase | NADP + Pantoate ⇌ NADPH + H+ + 2-Dehydropantoate | cytosol | 1.1.1.169 | (peg.2158) or (peg.2592) or (peg.2764) | -
L-Aspartate 1-carboxy-lyase | L-Aspartate + H+ → CO2 + beta-Alanine | cytosol | 4.1.1.15 | peg.2761 | -
(R)-Pantoate:beta-alanine ligase (AMP-forming) | ATP + beta-Alanine + Pantoate → PPi + AMP + PAN | cytosol | 6.3.2.1 | peg.2762 | -
ATP:pantothenate 4'-phosphotransferase | ATP + PAN ⇌ ADP + 4-phosphopantothenate | cytosol | 2.7.1.33 | peg.2240 | -
phosphopantothenate-cysteine ligase | CTP + L-Cysteine + 4-phosphopantothenate → PPi + CMP + (R)-4'-Phosphopantothenoyl-L-cysteine | cytosol | 6.3.2.5 | peg.1129 | -
N-[(R)-4'-Phosphopantothenoyl]-L-cysteine carboxy-lyase | H+ + (R)-4'-Phosphopantothenoyl-L-cysteine → CO2 + Phosphopantetheine | cytosol | 4.1.1.36 | peg.1841 | -
ATP:pantetheine-4'-phosphate adenylyltransferase | ATP + Phosphopantetheine ⇌ PPi + Dephospho-CoA | cytosol | 2.7.7.3 | peg.1030 | -
ATP:dephospho-CoA 3'-phosphotransferase | ATP + Dephospho-CoA → ADP + CoA | cytosol | 2.7.1.24 | peg.1577 | -
(R)-4'-Phosphopantothenate:L-cysteine ligase | ATP + L-Cysteine + 4-phosphopantothenate → PPi + AMP + (R)-4'-Phosphopantothenoyl-L-cysteine | cytosol | 6.3.2.5 | peg.1129 | -